Amino sugar and nucleotide sugar metabolism - Chlamydia trachomatis D/SotonD1
KEGG pathway ctrd00520
Organism: Chlamydia trachomatis D/SotonD1 (Prokaryotes > Bacteria > Chlamydiota > Chlamydia)
Derived from the reference map by orthology, which does not show that the pathway is active here.
Only part of this genome's gene assignments is listed here.
Class: Metabolism > Glycan biosynthesis and metabolism

[UDP-MurNAc biosynthesis, Fru-6P => UDP-MurNAc (module M00995, complete in this genome)]
(1) D-Fructose 6-phosphate => D-Glucosamine 6-phosphate. L-Glutamine + D-Fructose 6-phosphate <=> L-Glutamate + D-Glucosamine 6-phosphate (R00768, EC 2.6.1.16). Catalysed by glutamine---fructose-6-phosphate transaminase (isomerizing): SOTOND1_00874.
(2) D-Glucosamine 6-phosphate <=> alpha-D-Glucosamine 1-phosphate. alpha-D-Glucosamine 1-phosphate <=> D-Glucosamine 6-phosphate (R02060, EC 5.4.2.10). Catalysed by phosphoglucosamine mutase: SOTOND1_00873.
(3) alpha-D-Glucosamine 1-phosphate => N-Acetyl-alpha-D-glucosamine 1-phosphate. Acetyl-CoA + alpha-D-Glucosamine 1-phosphate <=> CoA + N-Acetyl-alpha-D-glucosamine 1-phosphate (R05332, EC 2.3.1.157). Catalysed by bifunctional UDP-N-acetylglucosamine pyrophosphorylase / glucosamine-1-phosphate N-acetyltransferase: SOTOND1_00667.
(4) N-Acetyl-alpha-D-glucosamine 1-phosphate => UDP-N-acetyl-alpha-D-glucosamine. UTP + N-Acetyl-alpha-D-glucosamine 1-phosphate <=> Diphosphate + UDP-N-acetyl-alpha-D-glucosamine (R00416, EC 2.7.7.23). Catalysed by UDP-N-acetylglucosamine/UDP-N-acetylgalactosamine diphosphorylase: SOTOND1_00762; bifunctional UDP-N-acetylglucosamine pyrophosphorylase / glucosamine-1-phosphate N-acetyltransferase: SOTOND1_00667.
(5) UDP-N-acetyl-alpha-D-glucosamine => UDP-N-acetyl-3-(1-carboxyvinyl)-D-glucosamine. Phosphoenolpyruvate + UDP-N-acetyl-alpha-D-glucosamine <=> UDP-N-acetyl-3-(1-carboxyvinyl)-D-glucosamine + Orthophosphate (R00660, EC 2.5.1.7). Catalysed by UDP-N-acetylglucosamine 1-carboxyvinyltransferase: SOTOND1_00482.
(6) UDP-N-acetyl-3-(1-carboxyvinyl)-D-glucosamine => UDP-N-acetylmuramate. UDP-N-acetylmuramate + NAD+ <=> UDP-N-acetyl-3-(1-carboxyvinyl)-D-glucosamine + NADH + H+ (R03191, EC 1.3.1.98). Catalysed by UDP-N-acetylmuramate dehydrogenase: SOTOND1_00890. Alternatively: UDP-N-acetylmuramate + NADP+ <=> UDP-N-acetyl-3-(1-carboxyvinyl)-D-glucosamine + NADPH + H+ (R03192, EC 1.3.1.98). Catalysed by UDP-N-acetylmuramate dehydrogenase: SOTOND1_00890.

[Further reactions]
N-Acetyl-alpha-D-galactosamine 1-phosphate <=> UDP-N-acetyl-D-galactosamine. UTP + N-Acetyl-alpha-D-galactosamine 1-phosphate <=> Diphosphate + UDP-N-acetyl-D-galactosamine (R10183, EC 2.7.7.83). Catalysed by UDP-N-acetylglucosamine/UDP-N-acetylgalactosamine diphosphorylase: SOTOND1_00762.
D-Mannose 6-phosphate <=> D-Mannose 1-phosphate (R01818, EC 5.4.2.8). Catalysed by phosphomannomutase: SOTOND1_00306.
alpha-D-Glucose 6-phosphate <=> beta-D-Fructose 6-phosphate (R02740, EC 5.3.1.9). Catalysed by glucose-6-phosphate isomerase: SOTOND1_00399.
alpha-D-Glucose 6-phosphate <=> D-Fructose 6-phosphate (R13199, EC 5.3.1.9). Catalysed by glucose-6-phosphate isomerase: SOTOND1_00399.
D-Glucose 1-phosphate <=> ADP-glucose. ATP + D-Glucose 1-phosphate <=> Diphosphate + ADP-glucose (R00948, EC 2.7.7.27). Catalysed by glucose-1-phosphate adenylyltransferase: SOTOND1_00520.

[Modules complete in this genome]
UDP-GlcNAc biosynthesis, prokaryotes, Fru-6P => UDP-GlcNAc (M00909)
UDP-MurNAc biosynthesis, Fru-6P => UDP-MurNAc (M00995)
